A KEGG organism pathway
Organism: Drosophila sechellia (Eukaryotes > Animals > Insects > Diptera)
Projected from a reference pathway through KEGG orthologs, so not all of it need apply to this organism.

## Reaction sequence 1
(1) ADP => dADP. dADP + Thioredoxin disulfide + H2O <=> Thioredoxin + ADP (R02017, EC 1.17.4.1). Catalysed by ribonucleoside-diphosphate reductase subunit M1: RnrL (6611964); ribonucleoside-diphosphate reductase subunit M2: RnrS (6608739).
(2) dADP <=> dATP. ATP + dADP <=> ADP + dATP (R01137, EC 2.7.4.6). Catalysed by nucleoside-diphosphate kinase: nmdyn-D7 (6607067), nmdyn-D6 (6618544), awd (6619521).
(3) New starting compound: GDP => dGDP. dGDP + Thioredoxin disulfide + H2O <=> GDP + Thioredoxin (R02019, EC 1.17.4.1). Catalysed by ribonucleoside-diphosphate reductase subunit M1: RnrL; ribonucleoside-diphosphate reductase subunit M2: RnrS.
(4) dGDP <=> dGTP. ATP + dGDP <=> ADP + dGTP (R01857, EC 2.7.4.6). Catalysed by nucleoside-diphosphate kinase: nmdyn-D7, nmdyn-D6, awd.
(5) New starting compound: CDP => dCDP. dCDP + Thioredoxin disulfide + H2O <=> Thioredoxin + CDP (R02024, EC 1.17.4.1). Catalysed by ribonucleoside-diphosphate reductase subunit M1: RnrL; ribonucleoside-diphosphate reductase subunit M2: RnrS.
(6) dCDP <=> dCTP. ATP + dCDP <=> ADP + dCTP (R02326, EC 2.7.4.6). Catalysed by nucleoside-diphosphate kinase: nmdyn-D7, nmdyn-D6, awd.
(7) New starting compound: UDP <=> dUDP. dUDP + Thioredoxin disulfide + H2O <=> Thioredoxin + UDP (R02018, EC 1.17.4.1). Catalysed by ribonucleoside-diphosphate reductase subunit M1: RnrL; ribonucleoside-diphosphate reductase subunit M2: RnrS.
(8) dUDP <=> dUTP. ATP + dUDP <=> ADP + dUTP (R02331, EC 2.7.4.6). Catalysed by nucleoside-diphosphate kinase: nmdyn-D7, nmdyn-D6, awd.

## Reaction sequence 2
(1) AMP => IMP. AMP + H2O <=> IMP + Ammonia (R00181, EC 3.5.4.6). Catalysed by AMP deaminase: AMPdeam (6618472).
(2) IMP => Inosine. IMP + H2O <=> Inosine + Orthophosphate (R01126, EC 3.1.3.5). Catalysed by 5'-nucleotidase: 6608541, Nt5b (6614857); 5'-nucleotidase: veil (6609604), NT5E-2 (6609605), 6609606.
(3) From the substrate of step 1: AMP => Adenosine. AMP + H2O <=> Adenosine + Orthophosphate (R00183, EC 3.1.3.5). Catalysed by 5'-nucleotidase: 6608541, Nt5b; 5'-nucleotidase: veil, NT5E-2, 6609606.
(4) Adenosine => Inosine. Adenosine + H2O <=> Inosine + Ammonia (R01560, EC 3.5.4.4). Catalysed by adenosine deaminase CECR1: Adgf-B (6606122), Adgf-A (6606123), Adgf-A2 (6606124), Adgf-C (6606491), Adgf-D (6606492), Adgf-E (6609187).
(5) Inosine <=> Hypoxanthine. Inosine + Orthophosphate <=> Hypoxanthine + alpha-D-Ribose 1-phosphate (R01863, EC 2.4.2.1). Catalysed by purine-nucleoside phosphorylase: 6610491, 6615762.
(6) Hypoxanthine => Xanthine. Hypoxanthine + NAD+ + H2O <=> Xanthine + NADH + H+ (R01768, EC 1.17.1.4). Catalysed by xanthine dehydrogenase/oxidase: AOX4 (6606230), AOX3 (6606231), AOX2 (6606232), AOX1 (6606233), ry (6606582). Alternatively: Hypoxanthine + Oxygen + H2O <=> Xanthine + Hydrogen peroxide (R01769, EC 1.17.3.2). Catalysed by xanthine dehydrogenase/oxidase: AOX4, AOX3, AOX2, AOX1, ry.
(7) Xanthine => Urate. Xanthine + NAD+ + H2O <=> Urate + NADH + H+ (R02103, EC 1.17.1.4). Catalysed by xanthine dehydrogenase/oxidase: AOX4, AOX3, AOX2, AOX1, ry. Alternatively: Xanthine + H2O + Oxygen <=> Urate + Hydrogen peroxide (R02107, EC 1.17.3.2). Catalysed by xanthine dehydrogenase/oxidase: AOX4, AOX3, AOX2, AOX1, ry.

## Reaction sequence 3
(1) UDP <=> dUDP. Reaction R02018 (RnrL, RnrS), as in step 7 of reaction sequence 1.
(2) dUDP <=> dUTP. Reaction R02331 (nmdyn-D7, nmdyn-D6, awd), as in step 8 of reaction sequence 1.
(3) dUTP => dUMP. dUTP + H2O <=> dUMP + Diphosphate (R02100, EC 3.6.1.23). Catalysed by dUTP diphosphatase: dUTPase (6612103).
(4) dUMP => dTMP. dUMP + 5,10-Methylenetetrahydrofolate <=> Dihydrofolate + dTMP (R02101, EC 2.1.1.45). Catalysed by thymidylate synthase: Ts (6613177).
(5) dTMP => dTDP. ATP + dTMP <=> ADP + dTDP (R02094, EC 2.7.4.9). Catalysed by dTMP kinase: 6609728.
(6) dTDP <=> dTTP. ATP + dTDP <=> ADP + dTTP (R02093, EC 2.7.4.6). Catalysed by nucleoside-diphosphate kinase: nmdyn-D7, nmdyn-D6, awd.

## Reaction sequence 4
(1) IMP => N6-(1,2-Dicarboxyethyl)-AMP. GTP + IMP + L-Aspartate <=> GDP + Orthophosphate + N6-(1,2-Dicarboxyethyl)-AMP (R01135, EC 6.3.4.4). Catalysed by adenylosuccinate synthase: Adss (6619207).
(2) N6-(1,2-Dicarboxyethyl)-AMP => AMP. N6-(1,2-Dicarboxyethyl)-AMP <=> Fumarate + AMP (R01083, EC 4.3.2.2). Catalysed by adenylosuccinate lyase: Adsl (6616811).
(3) AMP <=> ADP. ATP + AMP <=> 2 ADP (R00127, EC 2.7.4.3). Catalysed by adenylate kinase: 6605416, 6612994, Ak2 (6615837); adenylate kinase: Ak6 (6608867). Alternatively: Nucleoside triphosphate + AMP <=> NDP + ADP (R00333, EC 2.7.4.10). Catalysed by nucleoside-triphosphate--adenylate kinase: Ak3 (6606893).
(4) ADP <=> ATP. ATP + NDP <=> ADP + Nucleoside triphosphate (R00331, EC 2.7.4.6). Catalysed by nucleoside-diphosphate kinase: nmdyn-D7, nmdyn-D6, awd.

## Reaction sequence 5
(1) IMP => Xanthosine 5'-phosphate. IMP + NAD+ + H2O <=> Xanthosine 5'-phosphate + NADH + H+ (R01130, EC 1.1.1.205). Catalysed by IMP dehydrogenase: ras (6617580).
(2) Xanthosine 5'-phosphate => GMP. ATP + Xanthosine 5'-phosphate + Ammonia <=> AMP + Diphosphate + GMP (R01230, EC 6.3.5.2). Catalysed by GMP synthase (glutamine-hydrolysing): bur (6618256). Alternatively: ATP + Xanthosine 5'-phosphate + L-Glutamine + H2O <=> AMP + Diphosphate + GMP + L-Glutamate (R01231, EC 6.3.5.2). Catalysed by GMP synthase (glutamine-hydrolysing): bur.
(3) GMP <=> GDP. ATP + GMP <=> ADP + GDP (R00332, EC 2.7.4.8). Catalysed by guanylate kinase: 6605176.
(4) GDP <=> GTP. ATP + GDP <=> ADP + GTP (R00330, EC 2.7.4.6). Catalysed by nucleoside-diphosphate kinase: nmdyn-D7, nmdyn-D6, awd.

## Reaction sequence 6
(1) GMP => Guanosine. GMP + H2O <=> Guanosine + Orthophosphate (R01227, EC 3.1.3.5). Catalysed by 5'-nucleotidase: 6608541, Nt5b; 5'-nucleotidase: veil, NT5E-2, 6609606.
(2) Guanosine <=> Guanine. Guanosine + Orthophosphate <=> Guanine + alpha-D-Ribose 1-phosphate (R02147, EC 2.4.2.1). Catalysed by purine-nucleoside phosphorylase: 6610491, 6615762.
(3) Guanine => Xanthine. Guanine + H2O <=> Xanthine + Ammonia (R01676, EC 3.5.4.3). Catalysed by guanine deaminase: DhpD (6613787).
(4) Xanthine => Urate. Reaction R02103 (AOX4, AOX3, AOX2, AOX1, ry), as in step 7 of reaction sequence 2. Alternatively: Reaction R02107 (AOX4, AOX3, AOX2, AOX1, ry), as in step 7 of reaction sequence 2.

## Reaction sequence 7 (genes listed for only part of it)
(1) UMP <=> UDP. ATP + UMP <=> ADP + UDP (R00158, EC 2.7.4.14). Catalysed by UMP-CMP kinase: Cmpk (6617018).
(2) UDP <=> UTP. ATP + UDP <=> ADP + UTP (R00156, EC 2.7.4.6). Catalysed by nucleoside-diphosphate kinase: nmdyn-D7, nmdyn-D6, awd.
(3) UTP => CTP. Reaction R00571 or R00573. No gene is listed for this step.
(4) CTP <=> CDP. ATP + CDP <=> ADP + CTP (R00570, EC 2.7.4.6). Catalysed by nucleoside-diphosphate kinase: nmdyn-D7, nmdyn-D6, awd.

## Further reactions
  Adenine <=> AMP. AMP + Diphosphate <=> Adenine + 5-Phospho-alpha-D-ribose 1-diphosphate (R00190, EC 2.4.2.7). Catalysed by adenine phosphoribosyltransferase: Aprt (6610421).
  GDP => GMP. GDP + H2O <=> GMP + Orthophosphate (R00328, EC 3.6.1.6). Catalysed by ectonucleoside triphosphate diphosphohydrolase 5/6: NTPase (6613174); soluble calcium-activated nucleotidase 1: 6606824.
  Deoxyguanosine => dGMP. ATP + Deoxyguanosine <=> ADP + dGMP (R01967, EC 2.7.1.145). Catalysed by deoxynucleoside kinase: dnk (6620705).
  dGMP => Deoxyguanosine. dGMP + H2O <=> Deoxyguanosine + Orthophosphate (R01968, EC 3.1.3.5). Catalysed by 5'-nucleotidase: 6608541, Nt5b; 5'-nucleotidase: veil, NT5E-2, 6609606.
  Deoxyguanosine <=> Guanine. Deoxyguanosine + Orthophosphate <=> Guanine + 2-Deoxy-D-ribose 1-phosphate (R01969, EC 2.4.2.1). Catalysed by purine-nucleoside phosphorylase: 6610491, 6615762.
  dGMP <=> dGDP. ATP + dGMP <=> ADP + dGDP (R02090, EC 2.7.4.8). Catalysed by guanylate kinase: 6605176.
  UMP => Uridine. UMP + H2O <=> Uridine + Orthophosphate (R00963, EC 3.1.3.5). Catalysed by 5'-nucleotidase: 6608541, Nt5b; 5'-nucleotidase: veil, NT5E-2, 6609606.
  Uridine => UMP. ATP + Uridine <=> ADP + UMP (R00964, EC 2.7.1.48). Catalysed by uridine kinase: Uck (6607721), l(2)k01209 (6609588).
  Uridine => UMP. GTP + Uridine <=> GDP + UMP (R00968, EC 2.7.1.48). Catalysed by uridine kinase: Uck, l(2)k01209.
  Uridine <=> Uracil. Uridine + Orthophosphate <=> Uracil + alpha-D-Ribose 1-phosphate (R01876, EC 2.4.2.3). Catalysed by uridine phosphorylase: 6613187, 6615627, 6617103.
  CMP => Cytidine. CMP + H2O <=> Cytidine + Orthophosphate (R00511, EC 3.1.3.5, 3.1.3.91). Catalysed by 5'-nucleotidase: 6608541, Nt5b; 5'-nucleotidase: veil, NT5E-2, 6609606; 7-methylguanosine nucleotidase: cN-IIIB (6613045).
  Cytidine => CMP. ATP + Cytidine <=> ADP + CMP (R00513, EC 2.7.1.48). Catalysed by uridine kinase: Uck, l(2)k01209.
  CMP <=> CDP. ATP + CMP <=> ADP + CDP (R00512, EC 2.7.4.14). Catalysed by UMP-CMP kinase: Cmpk.
  Cytidine => CMP. GTP + Cytidine <=> GDP + CMP (R00517, EC 2.7.1.48). Catalysed by uridine kinase: Uck, l(2)k01209.
  Cytidine => Uridine. Cytidine + H2O <=> Uridine + Ammonia (R01878, EC 3.5.4.5). Catalysed by cytidine deaminase: 6611637, 6611638, 6611639.
  dCMP => dUMP. dCMP + H2O <=> dUMP + Ammonia (R01663, EC 3.5.4.12). Catalysed by dCMP deaminase: 6616262.
  dUMP => dUDP. ATP + dUMP <=> ADP + dUDP (R02098, EC 2.7.4.9). Catalysed by dTMP kinase: 6609728.
  dUMP => Deoxyuridine. dUMP + H2O <=> Deoxyuridine + Orthophosphate (R02102, EC 3.1.3.5). Catalysed by 5'-nucleotidase: 6608541, Nt5b; 5'-nucleotidase: veil, NT5E-2, 6609606.
  Deoxyuridine => dUMP. ATP + Deoxyuridine <=> ADP + dUMP (R02099, EC 2.7.1.145). Catalysed by deoxynucleoside kinase: dnk.
  dCMP => Deoxycytidine. dCMP + H2O <=> Deoxycytidine + Orthophosphate (R01664, EC 3.1.3.5). Catalysed by 5'-nucleotidase: 6608541, Nt5b; 5'-nucleotidase: veil, NT5E-2, 6609606.
  Deoxycytidine => dCMP. ATP + Deoxycytidine <=> ADP + dCMP (R01666, EC 2.7.1.145). Catalysed by deoxynucleoside kinase: dnk.
  dCMP <=> dCDP. ATP + dCMP <=> ADP + dCDP (R01665, EC 2.7.4.14). Catalysed by UMP-CMP kinase: Cmpk.
  Deoxycytidine => Deoxyuridine. Deoxycytidine + H2O <=> Deoxyuridine + Ammonia (R02485, EC 3.5.4.5). Catalysed by cytidine deaminase: 6611637, 6611638, 6611639.
  dTMP => Thymidine. dTMP + H2O <=> Thymidine + Orthophosphate (R01569, EC 3.1.3.5). Catalysed by 5'-nucleotidase: 6608541, Nt5b; 5'-nucleotidase: veil, NT5E-2, 6609606.
  Thymidine => dTMP. ATP + Thymidine <=> ADP + dTMP (R01567, EC 2.7.1.145). Catalysed by deoxynucleoside kinase: dnk.
  Adenosine <=> AMP. ATP + Adenosine <=> ADP + AMP (R00185, EC 2.7.1.20). Catalysed by adenosine kinase: Adk2 (6605524), Adk1 (6606722), Adk3 (6607970).
  Adenosine <=> Adenine. Adenosine + Orthophosphate <=> Adenine + alpha-D-Ribose 1-phosphate (R01561, EC 2.4.2.1). Catalysed by purine-nucleoside phosphorylase: 6610491, 6615762.
  Xanthosine 5'-phosphate => Xanthosine. Xanthosine 5'-phosphate + H2O <=> Xanthosine + Orthophosphate (R02719, EC 3.1.3.5). Catalysed by 5'-nucleotidase: 6608541, Nt5b; 5'-nucleotidase: veil, NT5E-2, 6609606.
  Xanthosine <=> Xanthine. Xanthosine + Orthophosphate <=> Xanthine + alpha-D-Ribose 1-phosphate (R02297, EC 2.4.2.1). Catalysed by purine-nucleoside phosphorylase: 6610491, 6615762.
  ATP => ADP. ATP + H2O <=> ADP + Orthophosphate (R00086, EC 3.6.1.15). Catalysed by nucleoside-triphosphatase: 6616392.
  XTP => Xanthosine 5'-phosphate. XTP + H2O <=> Xanthosine 5'-phosphate + Diphosphate (R02720, EC 3.6.1.66). Catalysed by XTP/dITP diphosphohydrolase: 6613418.
  dIDP <=> dITP. ATP + dIDP <=> ADP + dITP (R03530, EC 2.7.4.6). Catalysed by nucleoside-diphosphate kinase: nmdyn-D7, nmdyn-D6, awd.
  dITP => 2'-Deoxyinosine 5'-phosphate. dITP + H2O <=> 2'-Deoxyinosine 5'-phosphate + Diphosphate (R03531, EC 3.6.1.66). Catalysed by XTP/dITP diphosphohydrolase: 6613418.
  2'-Deoxyinosine 5'-phosphate => Deoxyinosine. 2'-Deoxyinosine 5'-phosphate + H2O <=> Deoxyinosine + Orthophosphate (R12958, EC 3.1.3.5). Catalysed by 5'-nucleotidase: 6608541, Nt5b; 5'-nucleotidase: veil, NT5E-2, 6609606.
  Deoxyinosine <=> Hypoxanthine. Deoxyinosine + Orthophosphate <=> Hypoxanthine + 2-Deoxy-D-ribose 1-phosphate (R02748, EC 2.4.2.1). Catalysed by purine-nucleoside phosphorylase: 6610491, 6615762.
  IDP <=> ITP. ATP + IDP <=> ADP + ITP (R00722, EC 2.7.4.6). Catalysed by nucleoside-diphosphate kinase: nmdyn-D7, nmdyn-D6, awd.
  IDP => IMP. IDP + H2O <=> IMP + Orthophosphate (R00961, EC 3.6.1.6). Catalysed by ectonucleoside triphosphate diphosphohydrolase 5/6: NTPase; soluble calcium-activated nucleotidase 1: 6606824.
  dAMP <=> dADP. ATP + dAMP <=> ADP + dADP (R01547, EC 2.7.4.3). Catalysed by adenylate kinase: 6605416, 6612994, Ak2; adenylate kinase: Ak6.
  dAMP => Deoxyadenosine. dAMP + H2O <=> Deoxyadenosine + Orthophosphate (R02088, EC 3.1.3.5). Catalysed by 5'-nucleotidase: 6608541, Nt5b; 5'-nucleotidase: veil, NT5E-2, 6609606.
  Deoxyadenosine => dAMP. ATP + Deoxyadenosine <=> ADP + dAMP (R02089, EC 2.7.1.145). Catalysed by deoxynucleoside kinase: dnk.
  Deoxyadenosine => Deoxyinosine. Deoxyadenosine + H2O <=> Deoxyinosine + Ammonia (R02556, EC 3.5.4.4). Catalysed by adenosine deaminase CECR1: Adgf-B, Adgf-A, Adgf-A2, Adgf-C, Adgf-D, Adgf-E.
  Deoxyadenosine <=> Adenine. Deoxyadenosine + Orthophosphate <=> Adenine + 2-Deoxy-D-ribose 1-phosphate (R02557, EC 2.4.2.1). Catalysed by purine-nucleoside phosphorylase: 6610491, 6615762.

This pathway is Nucleotide metabolism - Drosophila sechellia.
KEGG pathway dse01232
Class: Pathway map

## Modules complete in this genome
  Adenine ribonucleotide biosynthesis, IMP => ADP,ATP (M00049)
  Guanine ribonucleotide biosynthesis, IMP => GDP,GTP (M00050)
  Deoxyribonucleotide biosynthesis, ADP/GDP/CDP/UDP => dATP/dGTP/dCTP/dUTP (M00053)
  Pyrimidine deoxyribonucleotide biosynthesis, UDP => dTTP (M00938)
  Guanine ribonucleotide degradation, GMP => Urate (M00959)
  Adenine ribonucleotide degradation, AMP => Urate (M00958)
